# Cardiolipin Biosynthesis CL(12:0/a-15:0/i-15:0/i-19:0) (PW268470)

Organism: Mus musculus
Category: Metabolic
Propagated by homology from PW193980

## Reactions among these elements
1. Dihydroxyacetone phosphate + NADH => Glycerol 3-phosphate + NAD; enzyme: Glycerol-3-phosphate dehydrogenase [NAD(+)], cytoplasmic (Gpd1)
2. Lauroyl-CoA + Glycerol 3-phosphate => Coenzyme A + LysoPA(12:0/0:0); enzyme: Glycerol-3-phosphate acyltransferase (Gpam), glycerol-3-phosphate acyltransferase

## Proteins
Glycerol-3-phosphate dehydrogenase [NAD(+)], cytoplasmic (Gpd1, P13707); Glycerol-3-phosphate dehydrogenase [NAD(+)], cytoplasmic (Gpd1, Q5DTS5); 1-Acyl-sn-glycerol-3-phosphate acyltransferase epsilon (Agpat5, Q9D1E8); 1-acyl-sn-glycerol-3-phosphate acyltransferase epsilon (Agpat5, Q8CGN6); Phosphatidate cytidylyltransferase 2 (Cds2, Q99L43); Phosphatidate cytidylyltransferase 2 (Cds2, Q6NSU1); CDP-diacylglycerol--glycerol-3-phosphate 3-phosphatidyltransferase, mitochondrial (Pgs1, Q8BHF7); CDP-diacylglycerol--glycerol-3-phosphate 3-phosphatidyltransferase, mitochondrial (Pgs1, Q8R4R7); Phosphatidylglycerophosphatase and protein-tyrosine phosphatase 1 (Ptpmt1, Q66GT5); Phosphatidylglycerophosphatase and protein-tyrosine phosphatase 1 (Ptpmt1, Q9D622); Glycerol-3-phosphate acyltransferase; Cardiolipin synthase

## Genes in the diagram
Gpam, Crls1

## Metabolites
Anteisopentadecanoyl-CoA; CDP-DG(i-15:0/i-19:0); Coenzyme A; Cytidine monophosphate; Cytidine triphosphate; Dihydroxyacetone phosphate; Glycerol 3-phosphate; Hydrogen Ion; Lauroyl-CoA; LysoPA(12:0/0:0); NAD; NADH; PG(16:0/16:0); Phosphate; Pyrophosphate; Water

## Description
Cardiolipin (CL) is an important component of the inner mitochondrial membrane where it constitutes about 20% of the total lipid composition. It is essential for the optimal function of numerous enzymes that are involved in mitochondrial energy metabolism (Wikipedia). Cardiolipin biosynthesis occurs mainly in the mitochondria, but there also exists an alternative synthesis route for CDP-diacylglycerol that takes place in the endoplasmic reticulum. This second route may supplement this pathway. All membrane-localized enzymes are coloured dark green in the image. First, dihydroxyacetone phosphate (or glycerone phosphate) from glycolysis is used by the cytosolic enzyme glycerol-3-phosphate dehydrogenase [NAD(+)] to synthesize sn-glycerol 3-phosphate. Second, the mitochondrial outer membrane enzyme glycerol-3-phosphate acyltransferase esterifies an acyl-group to the sn-1 position of sn-glycerol 3-phosphate to form 1-acyl-sn-glycerol 3-phosphate (lysophosphatidic acid or LPA). Third, the enzyme 1-acyl-sn-glycerol-3-phosphate acyltransferase converts LPA into phosphatidic acid (PA or 1,2-diacyl-sn-glycerol 3-phosphate) by esterifying an acyl-group to the sn-2 position of the glycerol backbone. PA is then transferred to the inner mitochondrial membrane to continue cardiolipin synthesis. Fourth, magnesium-dependent phosphatidate cytidylyltransferase catalyzes the conversion of PA into CDP-diacylglycerol. Fifth, CDP-diacylglycerol--glycerol-3-phosphate 3-phosphatidyltransferase synthesizes phosphatidylglycerophosphate (PGP). Sixth, phosphatidylglycerophosphatase and protein-tyrosine phosphatase dephosphorylates PGP to form phosphatidylglycerol (PG). Last, cardiolipin synthase catalyzes the synthesis of cardiolipin by transferring a phosphatidyl group from a second CDP-diacylglycerol to PG. It requires a divalent metal cation cofactor.